# Protein export - Arthrobacter sp. Hiyo8
KEGG pathway arh03060
Organism: Arthrobacter sp. Hiyo8 (Prokaryotes > Bacteria > Actinomycetota > Arthrobacter)
Derived from the reference map by orthology, which does not show that the pathway is active here.
Class: Genetic Information Processing > Folding, sorting and degradation

The protein export is the active transport of proteins from the cytoplasm to the exterior of the cell, or to the periplasmic compartment in Gram-negative bacteria. The sec dependent pathway is the general protein export system that transports newly synthesized proteins into or across the cell membrane. The translocation channel is formed from a conserved trimeric membrane protein complex, called the Sec61/SecY complex. The twin-arginine translocation (Tat) pathway is another protein transport system that transports folded proteins in bacteria, archaea, and chloroplasts. Many Tat systems comprise three functionally different membrane proteins, TatA, TatB, and TatC, but TatA and TatE seem to have overlapping functions, with TatA having by far the more important role.

## Genes
* AHiyo8_50920: protein translocase subunit SecY [K03076]
* AHiyo8_62830: protein-export membrane protein SecG [K03075]
* AHiyo8_64730: protein translocase subunit SecD [K03072]
* AHiyo8_64740: protein translocase subunit SecF [K03074]
* AHiyo8_64720: UPF0092 membrane protein HI_0241 [K03210]
* AHiyo8_35000: membrane protein insertase YidC [K03217]
* AHiyo8_55000: protein translocase subunit SecA [K03070; EC 7.4.2.8]
* AHiyo8_58410: signal recognition particle receptor FtsY [K03110]
* AHiyo8_63990: sec-independent protein translocase protein TatA [K03116]
* AHiyo8_53520: sec-independent protein translocase protein TatB [K03117]
* AHiyo8_61030: sec-independent protein translocase protein TatB [K03117]
* AHiyo8_64000: sec-independent protein translocase protein TatC [K03118]
* AHiyo8_58690: probable signal peptidase I [K03100; EC 3.4.21.89]
* AHiyo8_58700: signal peptidase I [K03100; EC 3.4.21.89]
* AHiyo8_11710: lipoprotein signal peptidase [K03101; EC 3.4.23.36]
* AHiyo8_33540: hypothetical protein [K13280; EC 3.4.21.89]
* AHiyo8_43340: hypothetical protein [K13280; EC 3.4.21.89]
* AHiyo8_45700: signal peptidase I W [K13280; EC 3.4.21.89]
* AHiyo8_46460: peptidase [K13280; EC 3.4.21.89]
